Pentose and glucuronate interconversions in Loigolactobacillus coryniformis
Subsystem of Lactobacillus_coryniformis_subsp_coryniformis_CECT_5711 (opencobra/cobratoolbox), a genome-scale metabolic model of Loigolactobacillus coryniformis. It holds 12 reactions and 17 genes.

reaction | equation | compartment | EC | gene rule | PMID
arabinose-5-phosphate isomerase | D-ribulose 5-phosphate(2-) <=> D-Arabinose 5-phosphate | cytosol | 5.3.1.13 | g.25201.CDS.633 or g.25201.CDS.214 | -
L-arabinitol:NADP oxidoreductase | NADP+ + L-arabinitol <=> H+ + NADPH + L-arabinose | cytosol | - | g.25201.CDS.401 or g.25201.CDS.1621 or g.25201.CDS.1978 or g.25201.CDS.1888 or g.25201.CDS.1512 | -
L-arabinose isomerase | L-arabinose <=> L-Ribulose | cytosol | 5.3.1.4, 5.3.1.5 | g.25201.CDS.2670 | -
2-dehydro-3-deoxygluconokinase | ATP + 2-Dehydro-3-deoxy-D-gluconate => H+ + ADP + 2-Dehydro-3-deoxy-D-gluconate 6-phosphate | cytosol | 2.7.1.178, 2.7.1.45 | g.25201.CDS.513 | -
D ribose aldose ketose isomerase | D-ribose <=> D-ribulose | cytosol | - | g.25201.CDS.739 | -
glucuronate isomerase (D-glucuronate) | D-glucuronate <=> D-Fructuronate | cytosol | 5.3.1.12 | g.25201.CDS.2496 | -
glucuronate isomerase (D-galacturonate) | D-Galacturonate <=> D-Tagaturonate | cytosol | 5.3.1.12 | g.25201.CDS.2496 | -
Lacaldehyde reductase (R-propane-1,2-diol forming), NADPH | H+ + NADPH + (R)-lactaldehyde <=> NADP+ + (R)-propane-1,2-diol | cytosol | - | g.25201.CDS.762 | -
L-ribulose-5-phosphate 3-epimerase | L-Ribulose 5-phosphate <=> L-Xylulose 5-phosphate | cytosol | - | g.25201.CDS.2488 | -
Rhamnulokinase | ATP + L-xylulose <=> H+ + ADP + L-Xylulose 1-phosphate | cytosol | - | g.25201.CDS.613 | -
Rhamnulose-1-phosphate aldolase (xylulose-1-phosphate) | L-Xylulose 1-phosphate => Dihydroxyacetone phosphate + glycolaldehyde | cytosol | - | g.25201.CDS.1995 | -
xylose isomerase | aldehydo-D-xylose <=> D-xylulose | cytosol | 5.3.1.5 | g.25201.CDS.523 or g.25201.CDS.1727 | -

Genes: g.25201.CDS.633, g.25201.CDS.214, g.25201.CDS.401, g.25201.CDS.1621, g.25201.CDS.1978, g.25201.CDS.1888, g.25201.CDS.1512, g.25201.CDS.2670, g.25201.CDS.513, g.25201.CDS.739, g.25201.CDS.2496, g.25201.CDS.762, g.25201.CDS.2488, g.25201.CDS.613, g.25201.CDS.1995, g.25201.CDS.523, g.25201.CDS.1727